One subsystem of SRR9219827.asm1 (Gibbons-Lab/2021_microbiome_course_data), a genome-scale metabolic model of an organism or community that the file does not name: 15 reactions and 13 genes.
The model file names no subsystems; reactions are grouped by the subsystem or pathway that their identifiers have in BiGG, VMH, KEGG or MetaCyc, so a group may be only a fragment of its pathway.

1. Adenylate kinase (Inorganic triphosphate), EC 2.7.4.3
   AMP + Inorganic triphosphate ⇌ ADP + Diphosphate  (cytosol)
   Genes: k141_33_284

2. Adenylate kinase (Inorganic triphosphate)
   AMP + Inorganic triphosphate ⇌ ADP + Diphosphate  (cytosol)
   Genes: k141_33_284

3. NCAIR synthetase and NCAIR mutase
   5-amino-1-(5-phospho-D-ribosyl)imidazole + ATP + Bicarbonate → 5-amino-1-(5-phospho-D-ribosyl)imidazole-4-carboxylate + ADP + H+ + Phosphate  (cytosol)
   Genes: k141_29_52 and k141_29_53

4. Aspartate carbamoyltransferase
   L-Aspartate + Carbamoyl phosphate → N-Carbamoyl-L-aspartate + H+ + Phosphate  (cytosol)
   Genes: k141_29_332

5. ATP pyridoxal 5'-phosphotransferase
   ATP + Pyridoxamine → ADP + Pyridoxamine 5'-phosphate + H+  (cytosol)
   Genes: k141_23_187

6. DTTP cytidine 5'-phosphotransferase
   Cytidine + DTTP ⇌ CMP + DTDP + H+  (cytosol)

7. NAD kinase dTTP
   DTTP + NAD+ ⇌ DTDP + NADP+ + H+  (cytosol)
   Genes: k141_14_116

8. CTP synthase  NH3, EC 6.3.4.2
   ATP + Ammonium + UTP → ADP + CTP + 2 H+ + Phosphate  (cytosol)
   Genes: k141_29_275

9. Dihydoorotic acid dehydrogenase NAD
   (S)-Dihydroorotate + NAD+ → H+ + NADH + Orotate  (cytosol)
   Genes: k141_29_337

10. Deoxyribokinase
   ATP + Deoxyribose → 2-Deoxy-D-ribose 5-phosphate + ADP + H+  (cytosol)
   Genes: k141_32_30

11. Glutamyl-tRNA synthetase
   ATP + L-Glutamate + TRNA (Glu) → AMP + L-Glutamyl-tRNA(Glu) + Diphosphate  (cytosol)
   Genes: k141_33_113

12. 5-Methylcytosine aminohydrolase, EC 3.5.4.1
   5-Methylcytosine + H2O + H+ → Ammonium + Thymine  (cytosol)
   Genes: k141_29_120 or k141_31_11

13. Purine-nucleoside phosphorylase (Deoxyguanosine)
   Deoxyguanosine + Phosphate ⇌ 2-Deoxy-D-ribose 1-phosphate + Guanine  (cytosol)

14. Purine-nucleoside phosphorylase (Xanthosine)
   Phosphate + Xanthosine ⇌ Alpha-D-Ribose 1-phosphate + Xanthine  (cytosol)

15. ITP cytidine 5'-phosphotransferase
   Cytidine + ITP → CMP + IDP + H+  (cytosol)
   Genes: k141_14_52

Genes: k141_33_284, k141_29_52, k141_29_53, k141_29_332, k141_23_187, k141_29_275, k141_29_337, k141_32_30, k141_33_113, k141_29_120, k141_31_11, k141_14_116, k141_14_52

Subsystem: Nucleotide Metabolism